al1_transposed_filled_constrained (YahyaFarooqi/AntiGEM): Folate Metabolism
Organism: Bacillus subtilis subsp. subtilis str. 168
8 reactions and 10 genes.
The model file names no subsystems; reactions are grouped by the subsystem or pathway that their identifiers have in BiGG, VMH, KEGG or MetaCyc, so a group may be only a fragment of its pathway.

reaction | equation | compartment | EC | gene rule | PMID
AKP1: Alkaline phosphatase  Dihydroneopterin | 2-Amino-4-hydroxy-6-(erythro-1,2,3-trihydroxypropyl)dihydropteridine triphosphate + 3 H2O => Dihydroneopterin + 2 H+ + 3 Phosphate | cytosol | 3.1.3.1 | phoA [BSU09410] or phoB [BSU05740] | - Closed in the default model.
GCALDD: Glycolaldehyde dehydrogenase | Glycolaldehyde + H2O + NAD+ => Glycolate + 2 H+ + NADH | cytosol | 1.2.1.21 | aldY [BSU38830] or aldX [BSU39860] or dhaS [BSU19310] | - Closed in the default model.
FTHFD: Formyltetrahydrofolate deformylase | 10-Formyltetrahydrofolate + H2O => Formate + H+ + 5,6,7,8-Tetrahydrofolate | cytosol | 3.5.1.10 | purU [BSU13110] | - Closed in the default model.
HPPK: 2-amino-4-hydroxy-6-hydroxymethyldihydropteridine diphosphokinase | 2 Amino 4 hydroxy 6 hydroxymethyl 7 8 dihydropteridine + ATP => 2 Amino 4 hydroxy 6 hydroxymethyl 7 8 dihydropteridine diphosphate + AMP + H+ | cytosol | - | folK [BSU00790] | - Closed in the default model.
FOLD3: Dihydropteroate synthase | 2 Amino 4 hydroxy 6 hydroxymethyl 7 8 dihydropteridine diphosphate + 4-Aminobenzoate => Dihydropteroate + Diphosphate | cytosol | 2.5.1.15 | folP [BSU00770] | -
MTHFC: Methenyltetrahydrofolate cyclohydrolase | 10-Formyltetrahydrofolate + H+ => H2O + 5,10-Methenyltetrahydrofolate | cytosol | 3.5.4.9, 1.5.1.15 | folD [BSU24310] | -
MTHFD: Methylenetetrahydrofolate dehydrogenase (NADP) | 5,10-Methenyltetrahydrofolate + NADPH => 5,10-Methylenetetrahydrofolate + NADP+ | cytosol | 1.5.1.5 | folD [BSU24310] | -
MTHFR3: 5 10 methylenetetrahydrofolatereductase  NADPH | 2 H+ + 5,10-Methylenetetrahydrofolate + NADPH => 5-Methyltetrahydrofolate + NADP+ | cytosol | 1.5.1.20 | samT [BSU11010] | -

Genes: folP, phoA, phoB, aldY, aldX, dhaS, purU, folK, folD, samT